One subsystem of Pseudomonas_aeruginosa_PAO1_SEED_model (liaochen1988/Source_code_for_Pseudomonas_Metabolomics_Paper), a genome-scale metabolic model of Pseudomonas aeruginosa PAO1: 3 reactions and 5 genes.
The model file names no subsystems; reactions are grouped by the subsystem or pathway that their identifiers have in BiGG, VMH, KEGG or MetaCyc, so a group may be only a fragment of its pathway.

1. rxn07680, EC 1.1.1.211, 1.1.1.35
   NAD + 3-Hydroxy-OPC8-CoA <=> NADH + H+ + 3-Oxo-OPC8-CoA  (cytosol_0)
   Genes: fig|287.6655.peg.5463 or fig|287.6655.peg.1714 or fig|287.6655.peg.1828 or fig|287.6655.peg.2698 or fig|287.6655.peg.3197

2. rxn07688, EC 1.1.1.211, 1.1.1.35
   NAD + 3-Hydroxy-OPC4-CoA <=> NADH + H+ + 3-Oxo-OPC4-CoA  (cytosol_0)
   Genes: fig|287.6655.peg.2698 or fig|287.6655.peg.3197 or fig|287.6655.peg.5463 or fig|287.6655.peg.1714 or fig|287.6655.peg.1828

3. rxn07684, EC 1.1.1.211, 1.1.1.35
   NAD + 3-Hydroxy-OPC6-CoA <=> NADH + H+ + 3-Oxo-OPC6-CoA  (cytosol_0)
   Genes: fig|287.6655.peg.3197 or fig|287.6655.peg.2698 or fig|287.6655.peg.1714 or fig|287.6655.peg.5463 or fig|287.6655.peg.1828

Subsystem: alpha-Linolenic acid metabolism